Gluconeogenesis in Mus musculus
Subsystem of mitoMAP (repaired Mouse-GEM GPR patch) (james-os/Metabolic-pipeline), a genome-scale metabolic model of Mus musculus. It holds 3 reactions and 8 genes.

- D-Glucose 6-phosphate + H2O → D-Glucose + Orthophosphate in the cytosol. G6PPer alpha-D-Glucose 6-phosphate + H2O --> alpha-D-Glucose + Orthophosphate (EC 3.1.3.58, 3.1.3.9), encoded by G6pc1 or ENSG00000131482. Closed in the default model.
- D-Fructose 1,6-bisphosphate + H2O → D-Fructose 6-phosphate + Orthophosphate in the cytosol. FBP beta-D-Fructose 1,6-bisphosphate + H2O --> beta-D-Fructose 6-phosphate + Orthophosphate (EC 3.1.3.11), encoded by Fbp1 or Fbp2 or ENSG00000165140 or ENSG00000130957. Closed in the default model.
- GTP + Oxaloacetate → CO2 + GDP + Phosphoenolpyruvate in the cytosol. PEPCK GTP + oxaloacetate --> GDP + phosphoenolpyruvate + CO2, encoded by Pck1 or ENSG00000124253. PMID 19636077.

Genes: G6pc1, ENSG00000131482, Fbp1, Fbp2, ENSG00000165140, ENSG00000130957, Pck1, ENSG00000124253